One subsystem of KBase model GCF_000732925.1, a genome-scale metabolic model of Amycolatopsis japonica: 3 reactions and 2 genes.
The model file names no subsystems; reactions are grouped by the subsystem or pathway that their identifiers have in BiGG, VMH, KEGG or MetaCyc, so a group may be only a fragment of its pathway.

- H2O [cytosol] -> H2O [extracellular space]. H2Ot5, no gene assigned.
- L-Glutamate [extracellular space] + H+ [extracellular space] <-> L-Glutamate [cytosol] + H+ [cytosol]. GLUt2, encoded by AJAP_RS34435.
- L-Lysine [cytosol] + H+ [extracellular space] <-> L-Lysine [extracellular space] + H+ [cytosol]. L-lysine transport out via proton antiport reversible, encoded by AJAP_RS34955.

Subsystem: Transport, Vacuolar